Transport, extracellular in Clostridium botulinum A str. Hall (part 1 of 2)
Subsystem of AGORA 1.03 Clostridium botulinum A str. Hall, a genome-scale metabolic model of Clostridium botulinum A str. Hall. It holds 188 reactions and 144 genes.

1. 1,2 diacylglycerol transport (extracellular to cytoplasm, n-C18:0)
   1,2-Diacyl-sn-glycerol (dioctadecanoyl, n-C18:0) [extracellular space] → 1,2-Diacyl-sn-glycerol (dioctadecanoyl, n-C18:0) [cytosol]

2. meso-2,6-Diaminoheptanedioate transport via proton symport, reversible
   meso-2,6-Diaminoheptanedioate [extracellular space] + proton [extracellular space] ⇌ meso-2,6-Diaminoheptanedioate [cytosol] + proton [cytosol]

3. 4-aminobenzoic acid transport via proton symport
   4-Aminobenzoate [extracellular space] + proton [extracellular space] → 4-Aminobenzoate [cytosol] + proton [cytosol]

4. 4-Hydroxyphenylpropionyl-CoA:4-Hydroxyphenyllactate CoA-transferase
   (R)-3-(4-Hydroxyphenyl)lactate + (R)-3-(4-Hydroxyphenyl)propionyl-CoA ⇌ (R)-3-(4-Hydroxyphenyl)lactyl-CoA + (R)-3-(4-Hydroxyphenyl)propionate  (cytosol)
   Genes: 441771.6.peg.3113

5. 4-Hydroxyphenylpropanoate transport via proton symport, reversible
   proton [cytosol] + (R)-3-(4-Hydroxyphenyl)propionate [cytosol] ⇌ proton [extracellular space] + (R)-3-(4-Hydroxyphenyl)propionate [extracellular space]
   Genes: 441771.6.peg.3106

6. Acetaldehyde Reversible Transport
   acetaldehyde [extracellular space] ⇌ acetaldehyde [cytosol]

7. N-Acetyl-D-glucosamine transport via PEP:Pyr PTS
   N-acetyl-D-glucosamine [extracellular space] + Phosphoenolpyruvate [cytosol] → N-acetyl-D-glucosamine 6-phosphate(2-) [cytosol] + pyruvate [cytosol]
   Genes: (g.1489.peg.1190 or g.1489.peg.1732) and (g.1489.peg.2404) and (g.1489.peg.1190 or g.1489.peg.1732)

8. Acetate Reversible Transport via Proton Symport
   acetate [extracellular space] + proton [extracellular space] ⇌ acetate [cytosol] + proton [cytosol]

9. Adenosine Transport Cnt3
   Adenosine [extracellular space] + proton [extracellular space] ⇌ Adenosine [cytosol] + proton [cytosol]
   Genes: g.1489.peg.3328

10. Adenosylcobalamin transport via ABC system
   Adenosylcobalamin [extracellular space] + ATP [cytosol] + Water [cytosol] → Adenosylcobalamin [cytosol] + ADP [cytosol] + proton [cytosol] + hydrogenphosphate [cytosol]
   Genes: (g.1489.peg.3381 or g.1489.peg.346) and (g.1489.peg.3079 or g.1489.peg.2183 or g.1489.peg.3378 or g.1489.peg.909 or g.1489.peg.3127) and (g.1489.peg.2696 or g.1489.peg.744 or g.1489.peg.3151 or g.1489.peg.1934)

11. L-alanyl-L-aspartate transport via ABC system
   L-alanyl-L-aspartate [extracellular space] + ATP [cytosol] + Water [cytosol] → ADP [cytosol] + L-alanyl-L-aspartate [cytosol] + proton [cytosol] + hydrogenphosphate [cytosol]
   Genes: ((g.1489.peg.2842 or g.1489.peg.73)) or ((g.1489.peg.2387 or g.1489.peg.905 or g.1489.peg.742)) or ((g.1489.peg.2958 or g.1489.peg.210)) or ((g.1489.peg.3116)) or ((g.1489.peg.2264 or g.1489.peg.953 or g.1489.peg.664 or g.1489.peg.2213 or g.1489.peg.846))

12. L-alanyl-L-glutamine transport via ABC system
   L-alanyl-L-glutamine [extracellular space] + ATP [cytosol] + Water [cytosol] → ADP [cytosol] + L-alanyl-L-glutamine [cytosol] + proton [cytosol] + hydrogenphosphate [cytosol]
   Genes: ((g.1489.peg.73 or g.1489.peg.2842)) or ((g.1489.peg.742 or g.1489.peg.2387 or g.1489.peg.905)) or ((g.1489.peg.2958 or g.1489.peg.210)) or ((g.1489.peg.3116)) or ((g.1489.peg.2213 or g.1489.peg.846 or g.1489.peg.2264 or g.1489.peg.953 or g.1489.peg.664))

13. L-alanyl-L-glutamate transport via ABC system
   L-alanyl-L-glutamate [extracellular space] + ATP [cytosol] + Water [cytosol] → ADP [cytosol] + L-alanyl-L-glutamate [cytosol] + proton [cytosol] + hydrogenphosphate [cytosol]
   Genes: ((g.1489.peg.2842 or g.1489.peg.73)) or ((g.1489.peg.742 or g.1489.peg.905 or g.1489.peg.2387)) or ((g.1489.peg.210 or g.1489.peg.2958)) or ((g.1489.peg.3116)) or ((g.1489.peg.953 or g.1489.peg.2264 or g.1489.peg.664 or g.1489.peg.2213 or g.1489.peg.846))

14. L-alanylglycine transport via ABC system
   L-alanylglycine [extracellular space] + ATP [cytosol] + Water [cytosol] → ADP [cytosol] + L-alanylglycine [cytosol] + proton [cytosol] + hydrogenphosphate [cytosol]
   Genes: ((g.1489.peg.2842 or g.1489.peg.73)) or ((g.1489.peg.742 or g.1489.peg.2387 or g.1489.peg.905)) or ((g.1489.peg.210 or g.1489.peg.2958)) or ((g.1489.peg.3116)) or ((g.1489.peg.664 or g.1489.peg.953 or g.1489.peg.2264 or g.1489.peg.846 or g.1489.peg.2213))

15. L-alanyl-L-histidine transport via ABC system
   L-alanyl-L-histidine [extracellular space] + ATP [cytosol] + Water [cytosol] → ADP [cytosol] + L-alanyl-L-histidine [cytosol] + proton [cytosol] + hydrogenphosphate [cytosol]
   Genes: ((g.1489.peg.73 or g.1489.peg.2842)) or ((g.1489.peg.742 or g.1489.peg.2387 or g.1489.peg.905)) or ((g.1489.peg.210 or g.1489.peg.2958)) or ((g.1489.peg.3116)) or ((g.1489.peg.846 or g.1489.peg.2213 or g.1489.peg.664 or g.1489.peg.2264 or g.1489.peg.953))

16. L-alanyl-L-leucine transport via ABC system
   L-alanyl-L-leucine [extracellular space] + ATP [cytosol] + Water [cytosol] → ADP [cytosol] + L-alanyl-L-leucine [cytosol] + proton [cytosol] + hydrogenphosphate [cytosol]
   Genes: ((g.1489.peg.2842 or g.1489.peg.73)) or ((g.1489.peg.742 or g.1489.peg.2387 or g.1489.peg.905)) or ((g.1489.peg.210 or g.1489.peg.2958)) or ((g.1489.peg.3116)) or ((g.1489.peg.2213 or g.1489.peg.846 or g.1489.peg.2264 or g.1489.peg.953 or g.1489.peg.664))

17. L-alanyl-L-threonine transport via ABC system
   L-alanyl-L-threonine [extracellular space] + ATP [cytosol] + Water [cytosol] → ADP [cytosol] + L-alanyl-L-threonine [cytosol] + proton [cytosol] + hydrogenphosphate [cytosol]
   Genes: ((g.1489.peg.2842 or g.1489.peg.73)) or ((g.1489.peg.742 or g.1489.peg.2387 or g.1489.peg.905)) or ((g.1489.peg.210 or g.1489.peg.2958)) or ((g.1489.peg.3116)) or ((g.1489.peg.846 or g.1489.peg.2213 or g.1489.peg.664 or g.1489.peg.953 or g.1489.peg.2264))

18. L-Alanine Reversible Transport via Proton Symport
   L-alanine [extracellular space] + proton [extracellular space] ⇌ L-alanine [cytosol] + proton [cytosol]

19. Alanine-Sodium symporter
   L-alanine [extracellular space] + Sodium [extracellular space] ⇌ L-alanine [cytosol] + Sodium [cytosol]
   Genes: g.1489.peg.842

20. Allatoin transport in via proton symport
   Allantoin [extracellular space] + proton [extracellular space] ⇌ Allantoin [cytosol] + proton [cytosol]
   Genes: g.1489.peg.1197

21. AMP transport in via proton symport, irreversible
   AMP [extracellular space] + proton [extracellular space] → AMP [cytosol] + proton [cytosol]

22. arbutin transport via PEP:Pyr PTS
   Arbutin [extracellular space] + Phosphoenolpyruvate [cytosol] → Arbutin 6-phosphate [cytosol] + pyruvate [cytosol]
   Genes: (g.1489.peg.3375 or g.1489.peg.3202) and (g.1489.peg.3375 or g.1489.peg.3202) and (g.1489.peg.3202 or g.1489.peg.3375) and (g.1489.peg.2404)

23. L-arabinose transport via ABC system, EC 3.6.3.17
   L-arabinose [extracellular space] + ATP [cytosol] + Water [cytosol] → ADP [cytosol] + L-arabinose [cytosol] + proton [cytosol] + hydrogenphosphate [cytosol]
   Genes: g.1489.peg.274

24. L arginine transport in via proton symport
   L-argininium(1+) [extracellular space] + proton [extracellular space] → L-argininium(1+) [cytosol] + proton [cytosol]

25. Y+Lat2 Utilized Transport
   L-argininium(1+) [extracellular space] + Ornithine [cytosol] ⇌ L-argininium(1+) [cytosol] + Ornithine [extracellular space]
   Genes: g.1489.peg.361

26. arsenobetaine transport in via proton symport
   Arsenobetaine [extracellular space] + proton [extracellular space] ⇌ Arsenobetaine [cytosol] + proton [cytosol]
   Genes: g.1489.peg.504

27. L-asparagine reversible transport via proton symport
   L-asparagine [extracellular space] + proton [extracellular space] ⇌ L-asparagine [cytosol] + proton [cytosol]

28. arsenite transport via diffusion
   arsenite [extracellular space] ⇌ arsenite [cytosol]
   Genes: g.1489.peg.2156

29. Arsenate transport via permease
   arsenate [extracellular space] ⇌ arsenate [cytosol]
   Genes: g.1489.peg.2156

30. L-aspartate reversible transport via proton symport
   L-aspartate(1-) [extracellular space] + proton [extracellular space] ⇌ L-aspartate(1-) [cytosol] + proton [cytosol]

31. Biotin transport via ABC system
   ATP [cytosol] + Biotin [extracellular space] + Water [cytosol] → ADP [cytosol] + Biotin [cytosol] + proton [cytosol] + hydrogenphosphate [cytosol]
   Genes: g.1489.peg.1185 or g.1489.peg.3188

32. Butanol transport via proton symport, reversible
   butanol [extracellular space] + proton [extracellular space] ⇌ butanol [cytosol] + proton [cytosol]

33. butanesulfonate transport via ABC system
   ATP [cytosol] + butanesulfonate [extracellular space] + Water [cytosol] → ADP [cytosol] + butanesulfonate [cytosol] + proton [cytosol] + hydrogenphosphate [cytosol]
   Genes: (g.1489.peg.2380) and (g.1489.peg.313)

34. Butyrate Transport via Proton Symport, Reversible
   butyrate [extracellular space] + proton [extracellular space] ⇌ butyrate [cytosol] + proton [cytosol]

35. Lysine/Cadaverine antiporter
   1,5-Diaminopentane [cytosol] + proton [extracellular space] + L-lysinium(1+) [extracellular space] ⇌ 1,5-Diaminopentane [extracellular space] + proton [cytosol] + L-lysinium(1+) [cytosol]
   Genes: g.1489.peg.2246 or g.1489.peg.2722

36. L-lysine reversible transport via proton symport
   proton [extracellular space] + L-lysinium(1+) [extracellular space] ⇌ proton [cytosol] + L-lysinium(1+) [cytosol]
   Genes: g.1489.peg.1957

37. Calcium transport via proton antiport, irreversible
   calcium(2+) [extracellular space] + proton [cytosol] → calcium(2+) [cytosol] + proton [extracellular space]
   Genes: unknown gene

38. Cob(1)alamin transport via ABC system, EC 3.6.3.33
   ATP [cytosol] + Cob(I)alamin [extracellular space] + Water [cytosol] → ADP [cytosol] + Cob(I)alamin [cytosol] + proton [cytosol] + hydrogenphosphate [cytosol]
   Genes: (g.1489.peg.3381 or g.1489.peg.346) and (g.1489.peg.2696 or g.1489.peg.744 or g.1489.peg.3151 or g.1489.peg.1934) and (g.1489.peg.909 or g.1489.peg.3127 or g.1489.peg.3079 or g.1489.peg.2183 or g.1489.peg.3378)

39. Cob(II)alamin transport via ABC system
   ATP [cytosol] + Cob(II)alamin [extracellular space] + Water [cytosol] → ADP [cytosol] + Cob(II)alamin [cytosol] + proton [cytosol] + hydrogenphosphate [cytosol]
   Genes: (g.1489.peg.346 or g.1489.peg.3381) and (g.1489.peg.744 or g.1489.peg.2696 or g.1489.peg.1934 or g.1489.peg.3151) and (g.1489.peg.909 or g.1489.peg.3127 or g.1489.peg.3378 or g.1489.peg.3079 or g.1489.peg.2183)

40. cadmium transport out via ABC system, EC 3.6.3.3, 3.6.3.46
   ATP [cytosol] + Cadmium [cytosol] + Water [cytosol] → ADP [cytosol] + Cadmium [extracellular space] + proton [cytosol] + hydrogenphosphate [cytosol]
   Genes: g.1489.peg.279 or g.1489.peg.543

41. cellobiose transport via PEPPyr PTS
   cellobiose [extracellular space] + Phosphoenolpyruvate [cytosol] → 6-Phospho-beta-D-glucosyl-(1,4)-D-glucose [cytosol] + pyruvate [cytosol]
   Genes: ((g.1489.peg.2074 or g.1489.peg.2833)) or ((g.1489.peg.2841))

42. L-cysteinylglycine transport via ABC system
   ATP [cytosol] + L-cysteinylglycine [extracellular space] + Water [cytosol] → ADP [cytosol] + L-cysteinylglycine [cytosol] + proton [cytosol] + hydrogenphosphate [cytosol]
   Genes: ((g.1489.peg.73 or g.1489.peg.2842)) or ((g.1489.peg.2387 or g.1489.peg.905 or g.1489.peg.742)) or ((g.1489.peg.2958 or g.1489.peg.210)) or ((g.1489.peg.3116)) or ((g.1489.peg.2213 or g.1489.peg.846 or g.1489.peg.953 or g.1489.peg.2264 or g.1489.peg.664))

43. choline transport via proton symport, reversible
   Choline [extracellular space] + proton [extracellular space] ⇌ Choline [cytosol] + proton [cytosol]

44. CO2 Transporter via Diffusion
   carbon dioxide [extracellular space] ⇌ carbon dioxide [cytosol]
   Genes: unknown gene

45. chromate transport out via proton antiport
   chromate [cytosol] + proton [extracellular space] ⇌ chromate [extracellular space] + proton [cytosol]
   Genes: g.1489.peg.2065 or g.1489.peg.2155

46. cytosine transport in via proton symport
   cytosine [extracellular space] + proton [extracellular space] → cytosine [cytosol] + proton [cytosol]
   Genes: g.1489.peg.1197

47. L-cysteine reversible transport via proton symport
   L-cysteine [extracellular space] + proton [extracellular space] ⇌ L-cysteine [cytosol] + proton [cytosol]

48. Cytidine Transport in via Proton Symport, Reversible
   Cytidine [extracellular space] + proton [extracellular space] ⇌ Cytidine [cytosol] + proton [cytosol]
   Genes: g.1489.peg.3328

49. deoxyadenosine transport in via proton symport reversible
   2-deoxyadenosine [extracellular space] + proton [extracellular space] ⇌ 2-deoxyadenosine [cytosol] + proton [cytosol]
   Genes: g.1489.peg.3328

50. deoxycytidine transport in via proton symport reversible
   Deoxycytidine [extracellular space] + proton [extracellular space] ⇌ Deoxycytidine [cytosol] + proton [cytosol]
   Genes: g.1489.peg.3328

51. 2-dehydro-3-deoxy-D-gluconate transport via proton symport, reversible
   2-Dehydro-3-deoxy-D-gluconate [extracellular space] + proton [extracellular space] ⇌ 2-Dehydro-3-deoxy-D-gluconate [cytosol] + proton [cytosol]
   Genes: g.1489.peg.1436

52. deoxyguanosine transport in via proton symport
   Deoxyguanosine [extracellular space] + proton [extracellular space] → Deoxyguanosine [cytosol] + proton [cytosol]
   Genes: g.1489.peg.3328

53. deoxyinosine transport in via proton symport
   Deoxyinosine [extracellular space] + proton [extracellular space] → Deoxyinosine [cytosol] + proton [cytosol]
   Genes: g.1489.peg.3328

54. Deoxyribose transport via ABC system
   ATP [cytosol] + 2-deoxy-D-ribose [extracellular space] + Water [cytosol] → ADP [cytosol] + 2-deoxy-D-ribose [cytosol] + proton [cytosol] + hydrogenphosphate [cytosol]
   Genes: g.1489.peg.1116

55. deoxyuridine transport in via proton symport
   Deoxyuridine [extracellular space] + proton [extracellular space] → Deoxyuridine [cytosol] + proton [cytosol]
   Genes: g.1489.peg.3328

56. D-Lactate Transport via Proton Symport
   proton [extracellular space] + (R)-lactate [extracellular space] ⇌ proton [cytosol] + (R)-lactate [cytosol]

57. ethanesulfonate transport via ABC system
   ATP [cytosol] + ethanesulfonate [extracellular space] + Water [cytosol] → ADP [cytosol] + ethanesulfonate [cytosol] + proton [cytosol] + hydrogenphosphate [cytosol]
   Genes: (g.1489.peg.313) and (g.1489.peg.2380)

58. Ethanol Reversible Transport
   ethanol [extracellular space] ⇌ ethanol [cytosol]

59. iron (II) transport via ABC system
   ATP [cytosol] + Fe2+ [extracellular space] + Water [cytosol] → ADP [cytosol] + Fe2+ [cytosol] + proton [cytosol] + hydrogenphosphate [cytosol]
   Genes: g.1489.peg.3417 or g.1489.peg.3234 or g.1489.peg.151 or g.1489.peg.613

60. iron (III) transport via ABC system, EC 3.6.3.30
   ATP [cytosol] + Fe3+ [extracellular space] + Water [cytosol] → ADP [cytosol] + Fe3+ [cytosol] + proton [cytosol] + hydrogenphosphate [cytosol]
   Genes: unknown gene

61. iron (III) dicitrate transport via ABC system
   ATP [cytosol] + 2 Citrate [extracellular space] + Fe3+ [extracellular space] + Water [cytosol] → ADP [cytosol] + 2 Citrate [cytosol] + Fe3+ [cytosol] + proton [cytosol] + hydrogenphosphate [cytosol]
   Genes: g.1489.peg.3338

62. formate transport in via proton symport
   Formate [extracellular space] + proton [extracellular space] ⇌ Formate [cytosol] + proton [cytosol]

63. D-fructose transport via PEP:Pyr PTS
   D-Fructose [extracellular space] + Phosphoenolpyruvate [cytosol] → D-Fructose 1-phosphate [cytosol] + pyruvate [cytosol]
   Genes: (g.1489.peg.2404) and (g.1489.peg.323)

64. Galactitol transport via PEP:Pyr PTS
   galactitol [extracellular space] + Phosphoenolpyruvate [cytosol] → Galactitol 1-phosphate [cytosol] + pyruvate [cytosol]
   Genes: g.1489.peg.2404

65. D-glucosamine transport via PEP:Pyr PTS
   D-Glucosamine [extracellular space] + Phosphoenolpyruvate [cytosol] → D-Glucosamine 6-phosphate [cytosol] + pyruvate [cytosol]
   Genes: g.1489.peg.2404

66. Glycoaldehydye reversible transport
   glycolaldehyde [extracellular space] ⇌ glycolaldehyde [cytosol]

67. D-glucose transport via ABC system, EC 3.6.3.17
   ATP [cytosol] + D-glucose [extracellular space] + Water [cytosol] → ADP [cytosol] + D-glucose [cytosol] + proton [cytosol] + hydrogenphosphate [cytosol]
   Genes: g.1489.peg.274

68. D-glucose transport via PEP:Pyr PTS
   D-glucose [extracellular space] + Phosphoenolpyruvate [cytosol] → D-Glucose 6-phosphate [cytosol] + pyruvate [cytosol]
   Genes: ((g.1489.peg.133) and (g.1489.peg.133) and (g.1489.peg.133 or g.1489.peg.1541 or g.1489.peg.1110)) or ((g.1489.peg.133) and (g.1489.peg.133 or g.1489.peg.1110 or g.1489.peg.1541) and (g.1489.peg.2404) and (g.1489.peg.133)) or ((g.1489.peg.1310 or g.1489.peg.2421 or g.1489.peg.823 or g.1489.peg.1717) and (g.1489.peg.1310 or g.1489.peg.2421 or g.1489.peg.823 or g.1489.peg.1717))

69. L-glutamine transport via ABC system, EC 3.6.3.21
   ATP [cytosol] + L-glutamine [extracellular space] + Water [cytosol] → ADP [cytosol] + L-glutamine [cytosol] + proton [cytosol] + hydrogenphosphate [cytosol]
   Genes: g.1489.peg.480

70. L-glutamine reversible transport via proton symport
   L-glutamine [extracellular space] + proton [extracellular space] ⇌ L-glutamine [cytosol] + proton [cytosol]

71. L-glutamate transport via proton symport, reversible
   L-glutamate(1-) [extracellular space] + proton [extracellular space] ⇌ L-glutamate(1-) [cytosol] + proton [cytosol]
   Genes: g.1489.peg.2636 or g.1489.peg.1108 or g.1489.peg.2591

72. Glycyl-L-asparagine transport via ABC system
   ATP [cytosol] + Glycyl-L-asparagine [extracellular space] + Water [cytosol] → ADP [cytosol] + Glycyl-L-asparagine [cytosol] + proton [cytosol] + hydrogenphosphate [cytosol]
   Genes: ((g.1489.peg.2842 or g.1489.peg.73)) or ((g.1489.peg.2387 or g.1489.peg.905 or g.1489.peg.742)) or ((g.1489.peg.2958 or g.1489.peg.210)) or ((g.1489.peg.3116)) or ((g.1489.peg.2213 or g.1489.peg.846 or g.1489.peg.2264 or g.1489.peg.953 or g.1489.peg.664))

73. Glycyl-L-aspartate transport via ABC system
   ATP [cytosol] + Glycyl-L-aspartate [extracellular space] + Water [cytosol] → ADP [cytosol] + Glycyl-L-aspartate [cytosol] + proton [cytosol] + hydrogenphosphate [cytosol]
   Genes: ((g.1489.peg.2842 or g.1489.peg.73)) or ((g.1489.peg.905 or g.1489.peg.2387 or g.1489.peg.742)) or ((g.1489.peg.2958 or g.1489.peg.210)) or ((g.1489.peg.3116)) or ((g.1489.peg.664 or g.1489.peg.2264 or g.1489.peg.953 or g.1489.peg.846 or g.1489.peg.2213))

74. Glycine betaine transport via ABC system
   ATP [cytosol] + glycine betaine [extracellular space] + Water [cytosol] → ADP [cytosol] + glycine betaine [cytosol] + proton [cytosol] + hydrogenphosphate [cytosol]
   Genes: g.1489.peg.348

75. Glycine betaine transport via proton symport, reversible
   glycine betaine [extracellular space] + proton [extracellular space] ⇌ glycine betaine [cytosol] + proton [cytosol]
   Genes: g.1489.peg.504

76. sn-Glycerol 3-phosphate transport via ABC system, EC 3.6.3.20
   ATP [cytosol] + Glycerol 3-phosphate [extracellular space] + Water [cytosol] → ADP [cytosol] + Glycerol 3-phosphate [cytosol] + proton [cytosol] + hydrogenphosphate [cytosol]
   Genes: g.1489.peg.772

77. glycerol-3-phosphate transport in via proton symport irreversible
   Glycerol 3-phosphate [extracellular space] + proton [extracellular space] → Glycerol 3-phosphate [cytosol] + proton [cytosol]
   Genes: g.1489.peg.738

78. Gly-Cys ABC transporter
   ATP [cytosol] + Gly-Cys [extracellular space] + Water [cytosol] → ADP [cytosol] + Gly-Cys [cytosol] + proton [cytosol] + hydrogenphosphate [cytosol]
   Genes: ((g.1489.peg.2842 or g.1489.peg.73)) or ((g.1489.peg.742 or g.1489.peg.2387 or g.1489.peg.905)) or ((g.1489.peg.210 or g.1489.peg.2958)) or ((g.1489.peg.3116)) or ((g.1489.peg.2264 or g.1489.peg.953 or g.1489.peg.664 or g.1489.peg.2213 or g.1489.peg.846))

79. Glycerol Transport via Channel
   Glycerol [cytosol] ⇌ Glycerol [extracellular space]
   Genes: g.1489.peg.1580

80. Glycyl-L-glutamine transport via ABC system
   ATP [cytosol] + Glycyl-L-glutamine [extracellular space] + Water [cytosol] → ADP [cytosol] + Glycyl-L-glutamine [cytosol] + proton [cytosol] + hydrogenphosphate [cytosol]
   Genes: ((g.1489.peg.73 or g.1489.peg.2842)) or ((g.1489.peg.742 or g.1489.peg.2387 or g.1489.peg.905)) or ((g.1489.peg.2958 or g.1489.peg.210)) or ((g.1489.peg.3116)) or ((g.1489.peg.2213 or g.1489.peg.846 or g.1489.peg.953 or g.1489.peg.2264 or g.1489.peg.664))

81. Glycyl-L-glutamate transport via ABC system
   ATP [cytosol] + Glycyl-L-glutamate [extracellular space] + Water [cytosol] → ADP [cytosol] + Glycyl-L-glutamate [cytosol] + proton [cytosol] + hydrogenphosphate [cytosol]
   Genes: ((g.1489.peg.2842 or g.1489.peg.73)) or ((g.1489.peg.742 or g.1489.peg.2387 or g.1489.peg.905)) or ((g.1489.peg.2958 or g.1489.peg.210)) or ((g.1489.peg.3116)) or ((g.1489.peg.664 or g.1489.peg.2264 or g.1489.peg.953 or g.1489.peg.846 or g.1489.peg.2213))

82. Transport of Glycylleucine by the Apical Pept1 Amino Acid Transporters
   Glycylleucine [extracellular space] + proton [extracellular space] → Glycylleucine [cytosol] + proton [cytosol]
   Genes: ((g.1489.peg.73 or g.1489.peg.2842)) or ((g.1489.peg.742 or g.1489.peg.905 or g.1489.peg.2387)) or ((g.1489.peg.2958 or g.1489.peg.210)) or ((g.1489.peg.3116)) or ((g.1489.peg.953 or g.1489.peg.2264 or g.1489.peg.664 or g.1489.peg.2213 or g.1489.peg.846))

83. Glycyl-L-methionine transport via ABC system
   ATP [cytosol] + Glycyl-L-methionine [extracellular space] + Water [cytosol] → ADP [cytosol] + Glycyl-L-methionine [cytosol] + proton [cytosol] + hydrogenphosphate [cytosol]
   Genes: ((g.1489.peg.73 or g.1489.peg.2842)) or ((g.1489.peg.742 or g.1489.peg.905 or g.1489.peg.2387)) or ((g.1489.peg.210 or g.1489.peg.2958)) or ((g.1489.peg.3116)) or ((g.1489.peg.846 or g.1489.peg.2213 or g.1489.peg.664 or g.1489.peg.2264 or g.1489.peg.953))

84. Glycyl-L-phenylalanine transport via ABC system
   ATP [cytosol] + Glycylphenylalanine [extracellular space] + Water [cytosol] → ADP [cytosol] + Glycylphenylalanine [cytosol] + proton [cytosol] + hydrogenphosphate [cytosol]
   Genes: ((g.1489.peg.73 or g.1489.peg.2842)) or ((g.1489.peg.2387 or g.1489.peg.905 or g.1489.peg.742)) or ((g.1489.peg.2958 or g.1489.peg.210)) or ((g.1489.peg.3116)) or ((g.1489.peg.846 or g.1489.peg.2213 or g.1489.peg.664 or g.1489.peg.953 or g.1489.peg.2264))

85. Glycyl-L-proline transport via ABC system
   ATP [cytosol] + Glycylproline [extracellular space] + Water [cytosol] → ADP [cytosol] + Glycylproline [cytosol] + proton [cytosol] + hydrogenphosphate [cytosol]
   Genes: ((g.1489.peg.2842 or g.1489.peg.73)) or ((g.1489.peg.905 or g.1489.peg.2387 or g.1489.peg.742)) or ((g.1489.peg.2958 or g.1489.peg.210)) or ((g.1489.peg.3116)) or ((g.1489.peg.2213 or g.1489.peg.846 or g.1489.peg.2264 or g.1489.peg.953 or g.1489.peg.664))